AGORA2 Staphylococcus epidermidis NIHLM057: Pyrimidine catabolism
Organism: Staphylococcus epidermidis NIHLM057
13 reactions and 15 genes.

reaction | equation | compartment | EC | gene rule | PMID
ATP:2-deoxy-5-hydroxymethylcytidine-5-diphosphate phosphotransferase | 2-Deoxy-5-hydroxymethylcytidine-5-diphosphate + ATP <=> 2-Deoxy-5-hydroxymethylcytidine-5-triphosphate + ADP | cytosol | - | ndk [WP_001831235.1] | -
dCTP aminohydrolase (dUMP-forming) | dCTP + 2 H2O => dUMP + Ammonium + Diphosphate | cytosol | - | HMPREF9989_RS08205 or WP_002457741.1 | -
Deoxycytidine Deaminase | Deoxycytidine + H2O + H+ => Deoxyuridine + Ammonium | cytosol | 3.5.4.5 | (WP_002457741.1 or HMPREF9989_RS08205) or HMPREF9989_RS04400 | -
Dihydropyrimidinase (5, 6-Dihydrouracil) | 5,6-dihydrouracil + H2O => N-carbamoyl-beta-alaninate + H+ | cytosol | 3.5.2.2 | HMPREF9989_RS12190 or HMPREF9989_RS02080 | -
DUTP Diphosphatase | dUTP + H2O => dUMP + H+ + Diphosphate | cytosol | 3.6.1.-, 3.6.1.23, 3.6.1.9 | HMPREF9989_RS10855 or (WP_002445869.1 or HMPREF9989_RS02875) | -
5, 6-Dihydrouracil:NAD+ Oxidoreductase | 5,6-dihydrouracil + NAD+ => H+ + NADH + uracil | cytosol | 1.3.1.1 | HMPREF9989_RS10415 or WP_002446379.1 | -
Pyrimidine-Nucleoside Phosphorylase (Uracil) | phosphate + Uridine <=> alpha-D-Ribose 1-phosphate + uracil | cytosol | 2.4.2.2, 2.4.2.3 | HMPREF9989_RS09740 or WP_002496992.1 | -
pyrimidine nucleoside phosphorylase cytosine | cytosine + alpha-D-Ribose 1-phosphate <=> Cytidine + phosphate | cytosol | 2.4.2.2 | WP_002496992.1 or HMPREF9989_RS09740 | -
Cytidine Deaminase | Cytidine + H2O + H+ => Ammonium + Uridine | cytosol | 3.5.4.5 | (WP_002457741.1 or HMPREF9989_RS08205) or HMPREF9989_RS04400 | -
5, 6-Dihydrothymine:NAD+ Oxidoreductase | H+ + NADH + Thymine => 5,6-dihydrothymine + NAD+ | cytosol | 1.3.1.1 | HMPREF9989_RS10415 or WP_002446379.1 | -
Dihydropyrimidinase (Dihydrothymine) | 5,6-dihydrothymine + H2O => 3-Ureidoisobutyrate + H+ | cytosol | 3.5.2.2 | HMPREF9989_RS12190 or HMPREF9989_RS02080 | -
ATP:Deoxycitidine 5-Phosphotransferase | ATP + Deoxycytidine => ADP + dCMP + H+ | cytosol | 2.7.1.74 | WP_002458630.1 | -
dCMP deaminase irreversible | dCMP + H2O + H+ => dUMP + Ammonium | cytosol | - | HMPREF9989_RS06335 | -

Genes: ndk, WP_002457741.1, HMPREF9989_RS08205, HMPREF9989_RS04400, HMPREF9989_RS06335, HMPREF9989_RS12190, HMPREF9989_RS02080, HMPREF9989_RS10855, WP_002445869.1, HMPREF9989_RS02875, WP_002496992.1, HMPREF9989_RS09740, HMPREF9989_RS10415, WP_002446379.1, WP_002458630.1